# Purine metabolism - Lacticaseibacillus paracasei Zhang
KEGG pathway lcz00230
Organism: Lacticaseibacillus paracasei Zhang (Prokaryotes > Bacteria > Bacilli > Lacticaseibacillus)
Projected from a reference pathway through KEGG orthologs, so not all of it need apply to this organism.
Class: Metabolism > Nucleotide metabolism

De novo purine biosynthesis, PRPP + glutamine => IMP (module M00048, complete in this genome)
(1) 5-Phospho-alpha-D-ribose 1-diphosphate + L-Glutamine => 5-Phosphoribosylamine. 5-Phosphoribosylamine + Diphosphate + L-Glutamate <=> L-Glutamine + 5-Phospho-alpha-D-ribose 1-diphosphate + H2O (R01072, EC 2.4.2.14). Catalysed by amidophosphoribosyltransferase: LCAZH_1741.
(2) 5-Phosphoribosylamine => 5'-Phosphoribosylglycinamide. ATP + 5-Phosphoribosylamine + Glycine <=> ADP + Orthophosphate + 5'-Phosphoribosylglycinamide (R04144, EC 6.3.4.13). Catalysed by phosphoribosylamine---glycine ligase: LCAZH_1737.
(3) 5'-Phosphoribosylglycinamide => 5'-Phosphoribosyl-N-formylglycinamide. 10-Formyltetrahydrofolate + 5'-Phosphoribosylglycinamide <=> Tetrahydrofolate + 5'-Phosphoribosyl-N-formylglycinamide (R04325, EC 2.1.2.2). Catalysed by phosphoribosylglycinamide formyltransferase 1: LCAZH_1739.
(4) 5'-Phosphoribosyl-N-formylglycinamide => 2-(Formamido)-N1-(5'-phosphoribosyl)acetamidine. ATP + 5'-Phosphoribosyl-N-formylglycinamide + L-Glutamine + H2O <=> ADP + Orthophosphate + 2-(Formamido)-N1-(5'-phosphoribosyl)acetamidine + L-Glutamate (R04463, EC 6.3.5.3). Catalysed by phosphoribosylformylglycinamidine synthase subunit PurS: LCAZH_1744; phosphoribosylformylglycinamidine synthase subunit PurQ / glutaminase: LCAZH_1743; phosphoribosylformylglycinamidine synthase subunit PurL: LCAZH_1742.
(5) 2-(Formamido)-N1-(5'-phosphoribosyl)acetamidine => Aminoimidazole ribotide. ATP + 2-(Formamido)-N1-(5'-phosphoribosyl)acetamidine <=> ADP + Orthophosphate + Aminoimidazole ribotide (R04208, EC 6.3.3.1). Catalysed by phosphoribosylformylglycinamidine cyclo-ligase: LCAZH_1740.
(6) Aminoimidazole ribotide => 5-Carboxyamino-1-(5-phospho-D-ribosyl)imidazole. ATP + Aminoimidazole ribotide + HCO3- <=> ADP + Orthophosphate + 5-Carboxyamino-1-(5-phospho-D-ribosyl)imidazole (R07404, EC 6.3.4.18). Catalysed by 5-(carboxyamino)imidazole ribonucleotide synthase: LCAZH_1746, LCAZH_1099.
(7) 5-Carboxyamino-1-(5-phospho-D-ribosyl)imidazole <=> 1-(5-Phospho-D-ribosyl)-5-amino-4-imidazolecarboxylate (R07405, EC 5.4.99.18). Catalysed by 5-(carboxyamino)imidazole ribonucleotide mutase: LCAZH_1747.
(8) 1-(5-Phospho-D-ribosyl)-5-amino-4-imidazolecarboxylate <=> 1-(5'-Phosphoribosyl)-5-amino-4-(N-succinocarboxamide)-imidazole. ATP + 1-(5-Phospho-D-ribosyl)-5-amino-4-imidazolecarboxylate + L-Aspartate <=> ADP + Orthophosphate + 1-(5'-Phosphoribosyl)-5-amino-4-(N-succinocarboxamide)-imidazole (R04591, EC 6.3.2.6). Catalysed by phosphoribosylaminoimidazole-succinocarboxamide synthase: LCAZH_1745.
(9) 1-(5'-Phosphoribosyl)-5-amino-4-(N-succinocarboxamide)-imidazole <=> 1-(5'-Phosphoribosyl)-5-amino-4-imidazolecarboxamide. 1-(5'-Phosphoribosyl)-5-amino-4-(N-succinocarboxamide)-imidazole <=> Fumarate + 1-(5'-Phosphoribosyl)-5-amino-4-imidazolecarboxamide (R04559, EC 4.3.2.2). Catalysed by adenylosuccinate lyase: LCAZH_1100.
(10) 1-(5'-Phosphoribosyl)-5-amino-4-imidazolecarboxamide => 1-(5'-Phosphoribosyl)-5-formamido-4-imidazolecarboxamide. 10-Formyltetrahydrofolate + 1-(5'-Phosphoribosyl)-5-amino-4-imidazolecarboxamide <=> Tetrahydrofolate + 1-(5'-Phosphoribosyl)-5-formamido-4-imidazolecarboxamide (R04560, EC 2.1.2.3). Catalysed by phosphoribosylaminoimidazolecarboxamide formyltransferase / IMP cyclohydrolase: LCAZH_1738.
(11) 1-(5'-Phosphoribosyl)-5-formamido-4-imidazolecarboxamide <=> IMP. IMP + H2O <=> 1-(5'-Phosphoribosyl)-5-formamido-4-imidazolecarboxamide (R01127, EC 3.5.4.10). Catalysed by phosphoribosylaminoimidazolecarboxamide formyltransferase / IMP cyclohydrolase: LCAZH_1738.

Guanine ribonucleotide biosynthesis, IMP => GDP,GTP (module M00050, complete in this genome)
(1) IMP => Xanthosine 5'-phosphate. IMP + NAD+ + H2O <=> Xanthosine 5'-phosphate + NADH + H+ (R01130, EC 1.1.1.205). Catalysed by IMP dehydrogenase: LCAZH_0241.
(2) Xanthosine 5'-phosphate => GMP. ATP + Xanthosine 5'-phosphate + Ammonia <=> AMP + Diphosphate + GMP (R01230, EC 6.3.5.2). Catalysed by GMP synthase (glutamine-hydrolysing): LCAZH_1913. Alternatively: ATP + Xanthosine 5'-phosphate + L-Glutamine + H2O <=> AMP + Diphosphate + GMP + L-Glutamate (R01231, EC 6.3.5.2). Catalysed by GMP synthase (glutamine-hydrolysing): LCAZH_1913.
(3) GMP <=> GDP. ATP + GMP <=> ADP + GDP (R00332, EC 2.7.4.8). Catalysed by guanylate kinase: LCAZH_1619, LCAZH_1966.
(4) GDP <=> GTP. ATP + GDP <=> ADP + GTP (R00330, EC 2.7.4.6). Catalysed by nucleoside-diphosphate kinase: LCAZH_0691.

Adenine ribonucleotide biosynthesis, IMP => ADP,ATP (module M00049, complete in this genome)
(1) IMP => N6-(1,2-Dicarboxyethyl)-AMP. GTP + IMP + L-Aspartate <=> GDP + Orthophosphate + N6-(1,2-Dicarboxyethyl)-AMP (R01135, EC 6.3.4.4). Catalysed by adenylosuccinate synthase: LCAZH_0130.
(2) N6-(1,2-Dicarboxyethyl)-AMP => AMP. N6-(1,2-Dicarboxyethyl)-AMP <=> Fumarate + AMP (R01083, EC 4.3.2.2). Catalysed by adenylosuccinate lyase: LCAZH_1100.
(3) AMP <=> ADP. ATP + AMP <=> 2 ADP (R00127, EC 2.7.4.3). Catalysed by adenylate kinase: LCAZH_2449.
(4) ADP <=> ATP. ATP + NDP <=> ADP + Nucleoside triphosphate (R00331, EC 2.7.4.6). Catalysed by nucleoside-diphosphate kinase: LCAZH_0691.

Deoxyribonucleotide biosynthesis, ADP/GDP/CDP/UDP => dATP/dGTP/dCTP/dUTP (module M00053, complete in this genome)
(1) ADP => dADP. dADP + Thioredoxin disulfide + H2O <=> Thioredoxin + ADP (R02017, EC 1.17.4.1). Catalysed by ribonucleoside-diphosphate reductase alpha chain: LCAZH_1458; ribonucleoside-diphosphate reductase beta chain: LCAZH_1459.
(2) dADP <=> dATP. ATP + dADP <=> ADP + dATP (R01137, EC 2.7.4.6). Catalysed by nucleoside-diphosphate kinase: LCAZH_0691.
(3) New starting compound: GDP => dGDP. dGDP + Thioredoxin disulfide + H2O <=> GDP + Thioredoxin (R02019, EC 1.17.4.1). Catalysed by ribonucleoside-diphosphate reductase alpha chain: LCAZH_1458; ribonucleoside-diphosphate reductase beta chain: LCAZH_1459.
(4) dGDP <=> dGTP. ATP + dGDP <=> ADP + dGTP (R01857, EC 2.7.4.6). Catalysed by nucleoside-diphosphate kinase: LCAZH_0691.
(5) New starting compound: CDP => dCDP. dCDP + Thioredoxin disulfide + H2O <=> Thioredoxin + CDP (R02024, EC 1.17.4.1). Catalysed by ribonucleoside-diphosphate reductase alpha chain: LCAZH_1458; ribonucleoside-diphosphate reductase beta chain: LCAZH_1459.
(6) dCDP => dCTP. ATP + dCDP <=> ADP + dCTP (R02326, EC 2.7.4.6). Catalysed by nucleoside-diphosphate kinase: LCAZH_0691.
(7) New starting compound: UDP => dUDP. dUDP + Thioredoxin disulfide + H2O <=> Thioredoxin + UDP (R02018, EC 1.17.4.1). Catalysed by ribonucleoside-diphosphate reductase alpha chain: LCAZH_1458; ribonucleoside-diphosphate reductase beta chain: LCAZH_1459.
(8) dUDP => dUTP. ATP + dUDP <=> ADP + dUTP (R02331, EC 2.7.4.6). Catalysed by nucleoside-diphosphate kinase: LCAZH_0691.

Guanine ribonucleotide degradation, GMP => Urate (module M00959, partly present)
(1) GMP => Guanosine. Reaction R01227. No gene is listed for this step.
(2) Guanosine <=> Guanine. Guanosine + Orthophosphate <=> Guanine + alpha-D-Ribose 1-phosphate (R02147, EC 2.4.2.1). Catalysed by purine-nucleoside phosphorylase: LCAZH_0299.
(3) Guanine => Xanthine. Guanine + H2O <=> Xanthine + Ammonia (R01676, EC 3.5.4.3). Catalysed by guanine deaminase: LCAZH_1122.
(4) Xanthine => Urate. Reaction R02103 or R02107. No gene is listed for this step.

Further reactions
  Adenosine => Inosine. Adenosine + H2O <=> Inosine + Ammonia (R01560, EC 3.5.4.4). Catalysed by adenosine deaminase: LCAZH_2173.
  Inosine <=> Hypoxanthine. Inosine + Orthophosphate <=> Hypoxanthine + alpha-D-Ribose 1-phosphate (R01863, EC 2.4.2.1). Catalysed by purine-nucleoside phosphorylase: LCAZH_0299.
  D-Ribose 5-phosphate => 5-Phospho-alpha-D-ribose 1-diphosphate. ATP + D-Ribose 5-phosphate <=> AMP + 5-Phospho-alpha-D-ribose 1-diphosphate (R01049, EC 2.7.6.1). Catalysed by ribose-phosphate pyrophosphokinase: LCAZH_2549, LCAZH_2889.
  1-(5'-Phosphoribosyl)-5-amino-4-imidazolecarboxamide <=> 5-Amino-4-imidazolecarboxyamide. 1-(5'-Phosphoribosyl)-5-amino-4-imidazolecarboxamide + Diphosphate <=> 5-Amino-4-imidazolecarboxyamide + 5-Phospho-alpha-D-ribose 1-diphosphate (R04378, EC 2.4.2.7). Catalysed by adenine phosphoribosyltransferase: LCAZH_1543.
  Hypoxanthine => IMP. IMP + Diphosphate <=> Hypoxanthine + 5-Phospho-alpha-D-ribose 1-diphosphate (R01132, EC 2.4.2.8). Catalysed by hypoxanthine phosphoribosyltransferase: LCAZH_2504.
  Adenine <=> Deoxyadenosine. Deoxyadenosine + Orthophosphate <=> Adenine + 2-Deoxy-D-ribose 1-phosphate (R02557, EC 2.4.2.1). Catalysed by purine-nucleoside phosphorylase: LCAZH_0299.
  dAMP <=> dADP. ATP + dAMP <=> ADP + dADP (R01547, EC 2.7.4.3). Catalysed by adenylate kinase: LCAZH_2449.
  Deoxyadenosine => Deoxyinosine. Deoxyadenosine + H2O <=> Deoxyinosine + Ammonia (R02556, EC 3.5.4.4). Catalysed by adenosine deaminase: LCAZH_2173.
  Deoxyinosine <=> Hypoxanthine. Deoxyinosine + Orthophosphate <=> Hypoxanthine + 2-Deoxy-D-ribose 1-phosphate (R02748, EC 2.4.2.1). Catalysed by purine-nucleoside phosphorylase: LCAZH_0299.
  AMP <=> Adenine. AMP + Diphosphate <=> Adenine + 5-Phospho-alpha-D-ribose 1-diphosphate (R00190, EC 2.4.2.7). Catalysed by adenine phosphoribosyltransferase: LCAZH_1543.
  Adenosine <=> Adenine. Adenosine + Orthophosphate <=> Adenine + alpha-D-Ribose 1-phosphate (R01561, EC 2.4.2.1). Catalysed by purine-nucleoside phosphorylase: LCAZH_0299.
  Xanthine => Xanthosine 5'-phosphate. Xanthosine 5'-phosphate + Diphosphate <=> Xanthine + 5-Phospho-alpha-D-ribose 1-diphosphate (R02142, EC 2.4.2.22, 2.4.2.8). Catalysed by hypoxanthine phosphoribosyltransferase: LCAZH_2504; xanthine phosphoribosyltransferase: LCAZH_1097.
  Xanthosine <=> Xanthine. Xanthosine + Orthophosphate <=> Xanthine + alpha-D-Ribose 1-phosphate (R02297, EC 2.4.2.1). Catalysed by purine-nucleoside phosphorylase: LCAZH_0299.
  ATP => dATP. dATP + Thioredoxin disulfide + H2O <=> ATP + Thioredoxin (R02014, EC 1.17.4.2). Catalysed by ribonucleoside-triphosphate reductase (thioredoxin): LCAZH_2258.
  ATP => dATP. ATP + Formate <=> dATP + CO2 + H2O (R11634, EC 1.1.98.6). Catalysed by ribonucleoside-triphosphate reductase (formate): LCAZH_0142.
  GMP => IMP. IMP + Ammonia + NADP+ <=> GMP + NADPH + H+ (R01134, EC 1.7.1.7). Catalysed by GMP reductase: LCAZH_0853.
  Guanine => GMP. GMP + Diphosphate <=> Guanine + 5-Phospho-alpha-D-ribose 1-diphosphate (R01229, EC 2.4.2.22, 2.4.2.8). Catalysed by hypoxanthine phosphoribosyltransferase: LCAZH_2504; xanthine phosphoribosyltransferase: LCAZH_1097.
  dGMP <=> dGDP. ATP + dGMP <=> ADP + dGDP (R02090, EC 2.7.4.8). Catalysed by guanylate kinase: LCAZH_1619, LCAZH_1966.
  N6-Succino-2-amino-2'-deoxyadenylate => dZMP. N6-Succino-2-amino-2'-deoxyadenylate <=> dZMP + Fumarate (R12851, EC 4.3.2.2). Catalysed by adenylosuccinate lyase: LCAZH_1100.
  dZMP => dZDP. dZMP + ATP <=> dZDP + ADP (R12852, EC 2.7.4.8). Catalysed by guanylate kinase: LCAZH_1619, LCAZH_1966.
  dZDP => dZTP. dZDP + ATP <=> dZTP + ADP (R12853, EC 2.7.4.6). Catalysed by nucleoside-diphosphate kinase: LCAZH_0691.
  Deoxyguanosine <=> Guanine. Deoxyguanosine + Orthophosphate <=> Guanine + 2-Deoxy-D-ribose 1-phosphate (R01969, EC 2.4.2.1). Catalysed by purine-nucleoside phosphorylase: LCAZH_0299.
  GTP => Guanosine 3'-diphosphate 5'-triphosphate. ATP + GTP <=> AMP + Guanosine 3'-diphosphate 5'-triphosphate (R00429, EC 2.7.6.5). Catalysed by GTP diphosphokinase / guanosine-3',5'-bis(diphosphate) 3'-diphosphatase: LCAZH_1522; GTP pyrophosphokinase: LCAZH_0844.
  Guanosine 3'-diphosphate 5'-triphosphate <=> Guanosine 3',5'-bis(diphosphate). Guanosine 3'-diphosphate 5'-triphosphate + H2O <=> Guanosine 3',5'-bis(diphosphate) + Orthophosphate (R03409, EC 3.6.1.11, 3.6.1.40). Catalysed by exopolyphosphatase / guanosine-5'-triphosphate,3'-diphosphate pyrophosphatase: LCAZH_2581, LCAZH_2583.
  Guanosine 3',5'-bis(diphosphate) <=> GDP. Guanosine 3',5'-bis(diphosphate) + H2O <=> GDP + Diphosphate (R00336, EC 3.1.7.2). Catalysed by GTP diphosphokinase / guanosine-3',5'-bis(diphosphate) 3'-diphosphatase: LCAZH_1522.
  GTP => dGTP. dGTP + Thioredoxin disulfide + H2O <=> GTP + Thioredoxin (R02020, EC 1.17.4.2). Catalysed by ribonucleoside-triphosphate reductase (thioredoxin): LCAZH_2258.
  GTP => dGTP. GTP + Formate <=> dGTP + CO2 + H2O (R11633, EC 1.1.98.6). Catalysed by ribonucleoside-triphosphate reductase (formate): LCAZH_0142.
  IDP <=> ITP. ATP + IDP <=> ADP + ITP (R00722, EC 2.7.4.6). Catalysed by nucleoside-diphosphate kinase: LCAZH_0691.
  ADP-ribose => D-Ribose 5-phosphate. ADP-ribose + H2O <=> AMP + D-Ribose 5-phosphate (R01054, EC 3.6.1.13, 3.6.1.-). Catalysed by ADP-ribose diphosphatase: LCAZH_1278, LCAZH_1425.
  alpha-D-Ribose 1-phosphate <=> D-Ribose 5-phosphate (R01057, EC 5.4.2.2, 5.4.2.7). Catalysed by phosphoglucomutase: LCAZH_0892; phosphopentomutase: LCAZH_0298.
  dIDP <=> dITP. ATP + dIDP <=> ADP + dITP (R03530, EC 2.7.4.6). Catalysed by nucleoside-diphosphate kinase: LCAZH_0691.
  2',3'-Cyclic AMP => 3'-AMP. 2',3'-Cyclic AMP + H2O <=> 3'-AMP (R03537, EC 3.1.4.16). Catalysed by 2',3'-cyclic-nucleotide 2'-phosphodiesterase / 3'-nucleotidase: LCAZH_1347.
  3'-AMP => Adenosine. 3'-AMP + H2O <=> Adenosine + Orthophosphate (R01562, EC 3.1.3.6). Catalysed by 2',3'-cyclic-nucleotide 2'-phosphodiesterase / 3'-nucleotidase: LCAZH_1347.
  2',3'-Cyclic GMP => Guanosine 3'-phosphate. 2',3'-Cyclic GMP + H2O <=> Guanosine 3'-phosphate (R05135, EC 3.1.4.16). Catalysed by 2',3'-cyclic-nucleotide 2'-phosphodiesterase / 3'-nucleotidase: LCAZH_1347.
  Guanosine 3'-phosphate => Guanosine. Guanosine 3'-phosphate + H2O <=> Guanosine + Orthophosphate (R02148, EC 3.1.3.6). Catalysed by 2',3'-cyclic-nucleotide 2'-phosphodiesterase / 3'-nucleotidase: LCAZH_1347.

Modules complete in this genome
  De novo purine biosynthesis, PRPP + glutamine => IMP (M00048)
  Adenine ribonucleotide biosynthesis, IMP => ADP,ATP (M00049)
  Guanine ribonucleotide biosynthesis, IMP => GDP,GTP (M00050)
  Deoxyribonucleotide biosynthesis, ADP/GDP/CDP/UDP => dATP/dGTP/dCTP/dUTP (M00053)
  PRPP biosynthesis, ribose-5P => PRPP (M00005)
